ecMouseGEM_batch (ecModels, model): Beta oxidation of di-unsaturated fatty acids (n-6) (peroxisomal)
Organism: an organism that the file does not name
46 reactions and 12 genes.

1. (arm) (arm_MA-R03301)
   linoleoyl-CoA + O2 → pmet_MA-R03301  (peroxisome)
   Genes: Acox1 or Acox3

2. (No1) (MA-R03301No1)
   8.0051e-05 prot_Q9R0H0 [cytosol] + pmet_MA-R03301 [peroxisome] → H2O2 [peroxisome] + trans,cis,cis-2,9,12-octadecatrienoyl-CoA [peroxisome]
   Genes: Acox1

3. (No1) (MA-R03302No1)
   H2O [peroxisome] + trans,cis,cis-2,9,12-octadecatrienoyl-CoA [peroxisome] + 4.9017e-08 prot_Q8BMS1 [cytosol] + 4.9017e-08 prot_Q9DBM2 [cytosol] + 4.9017e-08 prot_P42125 [cytosol] + 4.9017e-08 prot_Q9WUR2 [cytosol] → (3S)-3-hydroxylinoleoyl-CoA [peroxisome]
   Genes: Eci1 and Eci2 and Ehhadh and Hadha

4. (arm) (arm_MA-R03304)
   (3S)-3-hydroxylinoleoyl-CoA + NAD+ → pmet_MA-R03304  (peroxisome)
   Genes: (Acaa1a and Ehhadh and Hsd17b4) or (Acaa1b and Ehhadh and Hsd17b4)

5. (No1) (MA-R03304No1)
   1.5288e-07 prot_Q9DBM2 [cytosol] + 1.5288e-07 prot_P51660 [cytosol] + 1.5288e-07 prot_Q921H8 [cytosol] + pmet_MA-R03304 [peroxisome] → 3-oxolinoleoyl-CoA [peroxisome] + H+ [peroxisome] + NADH [peroxisome]
   Genes: Acaa1a and Ehhadh and Hsd17b4

6. (arm) (arm_MA-R03305)
   3-oxolinoleoyl-CoA + CoA → pmet_MA-R03305  (peroxisome)
   Genes: (Acaa1a and Myo5b) or (Acaa1b and Myo5b)

7. (No1) (MA-R03305No1)
   1.8769e-05 prot_Q921H8 [cytosol] + 1.8769e-05 prot_P21271 [cytosol] + pmet_MA-R03305 [peroxisome] → acetyl-CoA [peroxisome] + cis,cis-palmito-7,10-dienoyl-CoA [peroxisome]
   Genes: Acaa1a and Myo5b

8. (arm) (arm_MA-R03306)
   cis,cis-palmito-7,10-dienoyl-CoA + O2 → pmet_MA-R03306  (peroxisome)
   Genes: Acox1 or Acox3

9. (No1) (MA-R03306No1)
   8.0051e-05 prot_Q9R0H0 [cytosol] + pmet_MA-R03306 [peroxisome] → H2O2 [peroxisome] + trans,cis,cis-2,7,10-hexadecatrienoyl-CoA [peroxisome]
   Genes: Acox1

10. (No1) (MA-R03307No1)
   H2O [peroxisome] + trans,cis,cis-2,7,10-hexadecatrienoyl-CoA [peroxisome] + 4.9017e-08 prot_Q8BMS1 [cytosol] + 4.9017e-08 prot_Q9DBM2 [cytosol] + 4.9017e-08 prot_P42125 [cytosol] + 4.9017e-08 prot_Q9WUR2 [cytosol] → (3S)-3-hydroxy-cis,cis-palmito-7,10-dienoyl-CoA [peroxisome]
   Genes: Eci1 and Eci2 and Ehhadh and Hadha

11. (arm) (arm_MA-R03309)
   (3S)-3-hydroxy-cis,cis-palmito-7,10-dienoyl-CoA + NAD+ → pmet_MA-R03309  (peroxisome)
   Genes: (Acaa1a and Ehhadh and Hsd17b4) or (Acaa1b and Ehhadh and Hsd17b4)

12. (No1) (MA-R03309No1)
   1.5288e-07 prot_Q9DBM2 [cytosol] + 1.5288e-07 prot_P51660 [cytosol] + 1.5288e-07 prot_Q921H8 [cytosol] + pmet_MA-R03309 [peroxisome] → 3-oxo-cis,cis-7,10-hexadecadienoyl-CoA [peroxisome] + H+ [peroxisome] + NADH [peroxisome]
   Genes: Acaa1a and Ehhadh and Hsd17b4

13. (arm) (arm_MA-R03310)
   3-oxo-cis,cis-7,10-hexadecadienoyl-CoA + CoA → pmet_MA-R03310  (peroxisome)
   Genes: (Acaa1a and Myo5b) or (Acaa1b and Myo5b)

14. (No1) (MA-R03310No1)
   1.8769e-05 prot_Q921H8 [cytosol] + 1.8769e-05 prot_P21271 [cytosol] + pmet_MA-R03310 [peroxisome] → acetyl-CoA [peroxisome] + cis,cis-myristo-5,8-dienoyl-CoA [peroxisome]
   Genes: Acaa1a and Myo5b

15. (arm) (arm_MA-R03311)
   cis,cis-myristo-5,8-dienoyl-CoA + O2 → pmet_MA-R03311  (peroxisome)
   Genes: Acox1 or Acox3

16. (No1) (MA-R03311No1)
   8.0051e-05 prot_Q9R0H0 [cytosol] + pmet_MA-R03311 [peroxisome] → H2O2 [peroxisome] + trans-2-cis,cis-5,8-tetradecatrienoyl-CoA [peroxisome]
   Genes: Acox1

17. (No1) (MA-R03312No1)
   H2O [peroxisome] + trans-2-cis,cis-5,8-tetradecatrienoyl-CoA [peroxisome] + 4.9017e-08 prot_Q8BMS1 [cytosol] + 4.9017e-08 prot_Q9DBM2 [cytosol] + 4.9017e-08 prot_P42125 [cytosol] + 4.9017e-08 prot_Q9WUR2 [cytosol] → 3(S)-hydroxy-(5Z,8Z)-tetradecadienoyl-CoA [peroxisome]
   Genes: Eci1 and Eci2 and Ehhadh and Hadha

18. (arm) (arm_MA-R03314)
   3(S)-hydroxy-(5Z,8Z)-tetradecadienoyl-CoA + NAD+ → pmet_MA-R03314  (peroxisome)
   Genes: (Acaa1a and Ehhadh and Hsd17b4) or (Acaa1b and Ehhadh and Hsd17b4)

19. (No1) (MA-R03314No1)
   1.5288e-07 prot_Q9DBM2 [cytosol] + 1.5288e-07 prot_P51660 [cytosol] + 1.5288e-07 prot_Q921H8 [cytosol] + pmet_MA-R03314 [peroxisome] → 3-oxo-cis,cis-5,8-tetradecadienoyl-CoA [peroxisome] + H+ [peroxisome] + NADH [peroxisome]
   Genes: Acaa1a and Ehhadh and Hsd17b4

20. (arm) (arm_MA-R03315)
   3-oxo-cis,cis-5,8-tetradecadienoyl-CoA + CoA → pmet_MA-R03315  (peroxisome)
   Genes: (Acaa1a and Myo5b) or (Acaa1b and Myo5b)

21. (No1) (MA-R03315No1)
   1.8769e-05 prot_Q921H8 [cytosol] + 1.8769e-05 prot_P21271 [cytosol] + pmet_MA-R03315 [peroxisome] → acetyl-CoA [peroxisome] + cis,cis-3,6-dodecadienoyl-CoA [peroxisome]
   Genes: Acaa1a and Myo5b

22. (No1) (MA-R03316No1)
   cis,cis-3,6-dodecadienoyl-CoA [peroxisome] + 4.9017e-08 prot_Q8BMS1 [cytosol] + 4.9017e-08 prot_Q9DBM2 [cytosol] + 4.9017e-08 prot_P42125 [cytosol] + 4.9017e-08 prot_Q9WUR2 [cytosol] → trans,cis-lauro-2,6-dienoyl-CoA [peroxisome]
   Genes: Eci1 and Eci2 and Ehhadh and Hadha

23. (No1) (MA-R03317No1)
   H2O [peroxisome] + trans,cis-lauro-2,6-dienoyl-CoA [peroxisome] + 4.9017e-08 prot_Q8BMS1 [cytosol] + 4.9017e-08 prot_Q9DBM2 [cytosol] + 4.9017e-08 prot_P42125 [cytosol] + 4.9017e-08 prot_Q9WUR2 [cytosol] → (3S)-3-hydroxydodec-cis-6-enoyl-CoA [peroxisome]
   Genes: Eci1 and Eci2 and Ehhadh and Hadha

24. (arm) (arm_MA-R03319)
   (3S)-3-hydroxydodec-cis-6-enoyl-CoA + NAD+ → pmet_MA-R03319  (peroxisome)
   Genes: (Acaa1a and Ehhadh and Hsd17b4) or (Acaa1b and Ehhadh and Hsd17b4)

25. (No1) (MA-R03319No1)
   1.5288e-07 prot_Q9DBM2 [cytosol] + 1.5288e-07 prot_P51660 [cytosol] + 1.5288e-07 prot_Q921H8 [cytosol] + pmet_MA-R03319 [peroxisome] → 3-oxolaur-6-cis-enoyl-CoA [peroxisome] + H+ [peroxisome] + NADH [peroxisome]
   Genes: Acaa1a and Ehhadh and Hsd17b4

26. (arm) (arm_MA-R03320)
   3-oxolaur-6-cis-enoyl-CoA + CoA → pmet_MA-R03320  (peroxisome)
   Genes: (Acaa1a and Myo5b) or (Acaa1b and Myo5b)

27. (No1) (MA-R03320No1)
   1.8769e-05 prot_Q921H8 [cytosol] + 1.8769e-05 prot_P21271 [cytosol] + pmet_MA-R03320 [peroxisome] → 4-cis-decenoyl-CoA [peroxisome] + acetyl-CoA [peroxisome]
   Genes: Acaa1a and Myo5b

28. (arm) (arm_MA-R03321)
   4-cis-decenoyl-CoA → pmet_MA-R03321  (peroxisome)
   Genes: Acox1 or Acox3

29. (No1) (MA-R03321No1)
   8.0051e-05 prot_Q9R0H0 [cytosol] + pmet_MA-R03321 [peroxisome] → 2-trans-4-cis-decadienoyl-CoA [peroxisome] + 2 H+ [peroxisome]
   Genes: Acox1

30. (arm) (arm_MA-R03322)
   2-trans-4-cis-decadienoyl-CoA + H+ + NADH → pmet_MA-R03322  (peroxisome)
   Genes: Decr1 or Decr2

31. (No1) (MA-R03322No1)
   4.9603e-05 prot_Q9CQ62 [cytosol] + pmet_MA-R03322 [peroxisome] → NAD+ [peroxisome] + trans-3-decenoyl-CoA [peroxisome]
   Genes: Decr1

32. (reversible) (No1) (MA-R03323_REVNo1)
   trans-3-decenoyl-CoA [peroxisome] + 4.9017e-08 prot_Q8BMS1 [cytosol] + 4.9017e-08 prot_Q9DBM2 [cytosol] + 4.9017e-08 prot_P42125 [cytosol] + 4.9017e-08 prot_Q9WUR2 [cytosol] → (2E)-decenoyl-CoA [peroxisome]
   Genes: Eci1 and Eci2 and Ehhadh and Hadha

33. (No1) (MA-R03323No1)
   (2E)-decenoyl-CoA [peroxisome] + 4.9017e-08 prot_Q8BMS1 [cytosol] + 4.9017e-08 prot_Q9DBM2 [cytosol] + 4.9017e-08 prot_P42125 [cytosol] + 4.9017e-08 prot_Q9WUR2 [cytosol] → trans-3-decenoyl-CoA [peroxisome]
   Genes: Eci1 and Eci2 and Ehhadh and Hadha

34. (No2) (MA-R03322No2)
   4.9603e-05 prot_Q9WV68 [cytosol] + pmet_MA-R03322 [peroxisome] → NAD+ [peroxisome] + trans-3-decenoyl-CoA [peroxisome]
   Genes: Decr2

35. (No2) (MA-R03321No2)
   8.0051e-05 prot_Q9EPL9 [cytosol] + pmet_MA-R03321 [peroxisome] → 2-trans-4-cis-decadienoyl-CoA [peroxisome] + 2 H+ [peroxisome]
   Genes: Acox3

36. (No2) (MA-R03320No2)
   1.8769e-05 prot_Q8VCH0 [cytosol] + 1.8769e-05 prot_P21271 [cytosol] + pmet_MA-R03320 [peroxisome] → 4-cis-decenoyl-CoA [peroxisome] + acetyl-CoA [peroxisome]
   Genes: Acaa1b and Myo5b

37. (No2) (MA-R03319No2)
   1.5288e-07 prot_Q9DBM2 [cytosol] + 1.5288e-07 prot_P51660 [cytosol] + 1.5288e-07 prot_Q8VCH0 [cytosol] + pmet_MA-R03319 [peroxisome] → 3-oxolaur-6-cis-enoyl-CoA [peroxisome] + H+ [peroxisome] + NADH [peroxisome]
   Genes: Acaa1b and Ehhadh and Hsd17b4

38. (No2) (MA-R03315No2)
   1.8769e-05 prot_Q8VCH0 [cytosol] + 1.8769e-05 prot_P21271 [cytosol] + pmet_MA-R03315 [peroxisome] → acetyl-CoA [peroxisome] + cis,cis-3,6-dodecadienoyl-CoA [peroxisome]
   Genes: Acaa1b and Myo5b

39. (No2) (MA-R03314No2)
   1.5288e-07 prot_Q9DBM2 [cytosol] + 1.5288e-07 prot_P51660 [cytosol] + 1.5288e-07 prot_Q8VCH0 [cytosol] + pmet_MA-R03314 [peroxisome] → 3-oxo-cis,cis-5,8-tetradecadienoyl-CoA [peroxisome] + H+ [peroxisome] + NADH [peroxisome]
   Genes: Acaa1b and Ehhadh and Hsd17b4

40. (No2) (MA-R03311No2)
   8.0051e-05 prot_Q9EPL9 [cytosol] + pmet_MA-R03311 [peroxisome] → H2O2 [peroxisome] + trans-2-cis,cis-5,8-tetradecatrienoyl-CoA [peroxisome]
   Genes: Acox3

41. (No2) (MA-R03310No2)
   1.8769e-05 prot_Q8VCH0 [cytosol] + 1.8769e-05 prot_P21271 [cytosol] + pmet_MA-R03310 [peroxisome] → acetyl-CoA [peroxisome] + cis,cis-myristo-5,8-dienoyl-CoA [peroxisome]
   Genes: Acaa1b and Myo5b

42. (No2) (MA-R03309No2)
   1.5288e-07 prot_Q9DBM2 [cytosol] + 1.5288e-07 prot_P51660 [cytosol] + 1.5288e-07 prot_Q8VCH0 [cytosol] + pmet_MA-R03309 [peroxisome] → 3-oxo-cis,cis-7,10-hexadecadienoyl-CoA [peroxisome] + H+ [peroxisome] + NADH [peroxisome]
   Genes: Acaa1b and Ehhadh and Hsd17b4

43. (No2) (MA-R03306No2)
   8.0051e-05 prot_Q9EPL9 [cytosol] + pmet_MA-R03306 [peroxisome] → H2O2 [peroxisome] + trans,cis,cis-2,7,10-hexadecatrienoyl-CoA [peroxisome]
   Genes: Acox3

44. (No2) (MA-R03305No2)
   1.8769e-05 prot_Q8VCH0 [cytosol] + 1.8769e-05 prot_P21271 [cytosol] + pmet_MA-R03305 [peroxisome] → acetyl-CoA [peroxisome] + cis,cis-palmito-7,10-dienoyl-CoA [peroxisome]
   Genes: Acaa1b and Myo5b

45. (No2) (MA-R03304No2)
   1.5288e-07 prot_Q9DBM2 [cytosol] + 1.5288e-07 prot_P51660 [cytosol] + 1.5288e-07 prot_Q8VCH0 [cytosol] + pmet_MA-R03304 [peroxisome] → 3-oxolinoleoyl-CoA [peroxisome] + H+ [peroxisome] + NADH [peroxisome]
   Genes: Acaa1b and Ehhadh and Hsd17b4

46. (No2) (MA-R03301No2)
   8.0051e-05 prot_Q9EPL9 [cytosol] + pmet_MA-R03301 [peroxisome] → H2O2 [peroxisome] + trans,cis,cis-2,9,12-octadecatrienoyl-CoA [peroxisome]
   Genes: Acox3